Reactions with no subsystem in Shewanella frigidimarina (strain NCIMB 400) (part 3 of 6)
Subsystem of Path2Models BMID000000140549, a genome-scale metabolic model of Shewanella frigidimarina (strain NCIMB 400). It holds 850 reactions and 564 genes.

- 2 H(+) + a reduced hydrogenase 3 ⇌ an oxidized hydrogenase 3 + H2 in the intracellular. MNXR62576_i, no gene assigned.
- H2 + a menaquinone ⇌ a menaquinol in the intracellular. MNXR61451_i (EC 1.12.5.1), encoded by MetaCyc_GIXS_2177_MONOMER.
- H2O + dinitrogen oxide + a menaquinone ⇌ 2 nitric oxide + a menaquinol in the intracellular. MNXR62553_i (EC 1.7.5.2), encoded by MetaCyc_GIXS_1647_MONOMER.
- a menaquinol + oxaloacetate ⇌ a menaquinone + (S)-malate in the intracellular. MNXR52452_i (EC 1.1.5.4), no gene assigned.
- succinate(2-) + a menaquinone ⇌ a menaquinol + fumarate(2-) in the intracellular. MNXR52112_i (EC 1.3.5.4), encoded by MetaCyc_GIXS_478_MONOMER or MetaCyc_GIXS_713_MONOMER.
- 2 H(+) + H2 + a menaquinone ⇌ 2 H(+) + a menaquinol in the intracellular. MNXR63898_i (EC 1.12.99.6), encoded by MetaCyc_GIXS_2178_MONOMER.
- 2 H(+) + nitrite + H2O + a menaquinone ⇌ 2 H(+) + nitrate + a menaquinol in the intracellular. MNXR52426_i (EC 1.7.5.1), encoded by MetaCyc_GIXS_2068_MONOMER.
- protoporphyrinogen(2-) + 3 a menaquinone ⇌ 3 a menaquinol + Protoporphyrin in the intracellular. MNXR63934_i (EC 1.3.5.3), encoded by MetaCyc_GIXS_17_MONOMER.
- nitrite + ferricytochrome ⇌ nitrate + ferrocytochrome in the intracellular. MNXR62049_i (EC 1.9.6.1), encoded by MetaCyc_GIXS_2068_MONOMER.
- nitrite + H2O + L-glutamine residue ⇌ an ubiquinol + nitrate in the intracellular. MNXR63940_i (EC 1.7.99.4), encoded by MetaCyc_GIXS_2068_MONOMER.
- a reduced electron-transfer flavoprotein + L-glutamine residue ⇌ an ubiquinol + an oxidized electron-transfer flavoprotein in the intracellular. MNXR61470_i (EC 1.5.5.1), encoded by MetaCyc_GIXS_84_MONOMER.
- ethanol + L-glutamine residue ⇌ an ubiquinol + acetaldehyde in the intracellular. MNXR62271_i (EC 1.1.5.5), encoded by MetaCyc_GIXS_243_MONOMER or MetaCyc_GIXS_806_MONOMER or MetaCyc_GIXS_844_MONOMER or MetaCyc_GIXS_1457_MONOMER or MetaCyc_GIXS_1677_MONOMER or MetaCyc_GIXS_1967_MONOMER or MetaCyc_GIXS_2134_MONOMER or MetaCyc_GIXS_3544_MONOMER or MetaCyc_GIXS_3790_MONOMER or MetaCyc_GIXS_4192_MONOMER.
- succinate(2-) + L-glutamine residue ⇌ an ubiquinol + fumarate(2-) in the intracellular. MNXR64189_i (EC 1.3.5.1), encoded by MetaCyc_GIXS_2429_MONOMER or MetaCyc_GIXS_2430_MONOMER.
- L-glutamine residue + sn-glycerol 3-phosphate(2-) ⇌ an ubiquinol + glycerone phosphate in the intracellular. MNXR63900_i (EC 1.1.5.3), no gene assigned.
- (S)-dihydroorotate + L-glutamine residue ⇌ an ubiquinol + orotate in the intracellular. MNXR63948_i (EC 1.3.5.2, 1.3.99.11), encoded by MetaCyc_GIXS_2303_MONOMER.
- 2 a reduced c-type cytochrome + L-glutamine residue ⇌ an ubiquinol + 2 ferricytochrome c in the intracellular. MNXR61449_i (EC 1.10.2.2), encoded by MetaCyc_GIXS_3421_MONOMER.
- 5 H(+) + NADH(2-) + L-glutamine residue ⇌ 4 H(+) + an ubiquinol + NAD(+) in the intracellular. MNXR62045_i (EC 1.6.5.3), encoded by MetaCyc_GIXS_2368_MONOMER or MetaCyc_GIXS_2373_MONOMER.
- 4 H(+) + 2 H2O + 2 L-glutamine residue ⇌ 4 H(+) + 2 an ubiquinol + dioxygen in the intracellular. MNXR63906_i (EC 1.10.3.-), encoded by MetaCyc_GIXS_1192_MONOMER or MetaCyc_GIXS_1193_MONOMER.
- 5 H(+) + 2 H2O + 2 L-glutamine residue ⇌ 5 H(+) + 2 an ubiquinol + dioxygen in the intracellular. MNXR62587_i (EC 1.10.3.10, 1.10.3.11), encoded by MetaCyc_GIXS_1192_MONOMER or MetaCyc_GIXS_1193_MONOMER.
- L-phenylalanine + 10-formyltetrahydrofolate(2-) + dioxygen ⇌ L-tyrosine zwitterion + 10-formyltetrahydrofolate-4a-carbinolamine: C20H21N7O8 in the intracellular. RXN-13907, encoded by MetaCyc_GIXS_1380_MONOMER.
- 2-iminoacetate + C15815 + L-tyrosine zwitterion ⇌ 4-methyl-5-(2-phosphonatooxyethyl)thiazole(2-) in the intracellular. R07465, encoded by SFRI_RS11325 [Sfri_2197].
- 4-methyl-5-(2-phosphonatooxyethyl)thiazole(2-) ⇌ C15815 + 1-deoxy-D-xylulose 5-phosphate(2-) + L-tyrosine zwitterion in the intracellular. R07464, encoded by SFRI_RS11325 [Sfri_2197] or thiH [Sfri_2196].
- C15814 ⇌ C15815 in the intracellular. R07462 (EC 2.7.7.73), encoded by SFRI_RS11335 [Sfri_2199].
- 2-iminoacetate + 1-deoxy-D-xylulose 5-phosphate(2-) + a thiocarboxy-adenylated-[ThiS-Protein] ⇌ a ThiS sulfur-carrier protein + 2 H2O + (R,Z)- 2-(2-carboxy-4-methylthiazol-5(2H)-ylidene)ethyl phosphate in the intracellular. MNXR24802_i (EC 2.8.1.10), encoded by MetaCyc_GIXS_2277_MONOMER.
- diphosphate(3-) + a carboxy-adenylated-[ThiS sulfur-carrier protein] ⇌ a ThiS sulfur-carrier protein + ATP in the intracellular. MNXR24017_i (EC 2.7.7.73), no gene assigned.
- 2 H(+) + 2-Methyl-4-amino-5-hydroxymethylpyrimidine diphosphate + (R,Z)- 2-(2-carboxy-4-methylthiazol-5(2H)-ylidene)ethyl phosphate ⇌ diphosphate(3-) + CO(2) + thiamine(1+) monophosphate(2-) in the intracellular. MNXR62641_i (EC 2.5.1.3), encoded by MetaCyc_GIXS_2280_MONOMER.
- 2 H(+) + S-adenosyl-L-methionine + cobalt-precorrin-7 ⇌ CO(2) + S-adenosyl-L-homocysteine + cobalt-precorrin-8x in the intracellular. MNXR9219_i (EC 2.1.1.196), no gene assigned.
- cobalt-precorrin-8x ⇌ cobyrinate in the intracellular. MNXR37818_i, no gene assigned.
- H(+) + precorrin-3A(7-) + S-adenosyl-L-homocysteine ⇌ S-adenosyl-L-methionine + precorrin-2(7-) in the intracellular. MNXR4115_i (EC 2.1.1.130), no gene assigned.
- 2 H(+) + NADH(2-) + sirohydrochlorin ⇌ H(+) + precorrin-2(7-) + NAD(+) in the intracellular. MNXR61936_i (EC 1.3.1.76), encoded by MetaCyc_GIXS_2792_MONOMER.
- 4 H(+) + cobalt-precorrin-2 ⇌ precorrin-2(7-) + Co(2+) in the intracellular. MNXR63613_i (EC 4.99.1.3), no gene assigned.
- S-adenosyl-L-homocysteine + precorrin-2(7-) ⇌ S-adenosyl-L-methionine + precorrin-1(8-) in the intracellular. MNXR6043_i (EC 2.1.1.107), encoded by MetaCyc_GIXS_1148_MONOMER.
- 2 H(+) + S-adenosyl-L-homocysteine + cobalt-precorrin-6A ⇌ S-adenosyl-L-methionine + cobalt-precorrin-5B in the intracellular. MNXR9218_i (EC 2.1.1.195), no gene assigned.
- H2O + cobalt-precorrin-5A ⇌ H(+) + cobalt-precorrin-5B + acetaldehyde in the intracellular. MNXR9226_i (EC 3.7.1.12), no gene assigned.
- 4-fluoro-L-threonine zwitterion + acetaldehyde ⇌ L-threonine zwitterion + fluoroacetaldehyde in the intracellular. fluoroacetaldehyde:L-threonine aldehydetransferase (EC 2.2.1.8), no gene assigned.
- H2O + fluoroacetaldehyde + NAD(+) ⇌ 2 H(+) + NADH(2-) + fluoroacetate in the intracellular. fluoroacetaldehyde:NAD+ oxidoreductase (EC 1.2.1.69), no gene assigned.
- H(+) + NADH(2-) + L-ribulose ⇌ NAD(+) + L-arabinitol in the intracellular. MNXR335_i (EC 1.1.1.13), encoded by MetaCyc_GIXS_3019_MONOMER or MetaCyc_GIXS_3667_MONOMER.
- DNA + NAD(+) + (deoxynucleotides)(m) ⇌ AMP + beta-nicotinamide D-ribonucleotide + (deoxynucleotides)(m) in the intracellular. MNXR61938_i (EC 6.5.1.2), encoded by MetaCyc_GIXS_2544_MONOMER.
- diphosphate(3-) + AMP + deoxyribonucleotide ⇌ deoxyribonucleotide + ATP + (deoxynucleotides)(m) in the intracellular. MNXR61937_i (EC 6.5.1.1), encoded by MetaCyc_GIXS_1543_MONOMER.
- 2 H(+) + NADH(2-) + urate ⇌ 9H-xanthine + H2O + NAD(+) in the intracellular. MNXR26379_i (EC 1.17.1.4), encoded by MetaCyc_GIXS_1464_MONOMER.
- H2O + NAD(+) + a primary alcohol ⇌ H(+) + NADH(2-) + alkyl hydroperoxide in the intracellular. MNXR62107_i (EC 1.8.1.-), encoded by MetaCyc_GIXS_545_MONOMER or MetaCyc_GIXS_1508_MONOMER.
- 5,6,7,8-tetrahydrobiopterin + NAD(+) ⇌ H(+) + NADH(2-) + 7,8-dihydrobiopterin in the intracellular. MNXR37719_i (EC 1.5.1.-), no gene assigned.
- 4a-hydroxytetrahydrobiopterin ⇌ H2O + 7,8-dihydrobiopterin in the intracellular. MNXR37718_i (EC 4.2.1.96), encoded by MetaCyc_GIXS_1381_MONOMER.
- H(+) + NADH(2-) + 17alpha-hydroxypregn-5-ene-3,20-dione ⇌ 17alpha-hydroxypregnenolone + NAD(+) in the intracellular. MNXR11285_i (EC 1.1.1.145), encoded by MetaCyc_GIXS_1420_MONOMER.
- H(+) + NADH(2-) + a 3-oxo-δ5-steroid ⇌ a 3β-hydroxy-δ5-steroid + NAD(+) in the intracellular. MNXR19173_i (EC 1.1.1.145), encoded by MetaCyc_GIXS_1420_MONOMER.
- NADH(2-) + CO(2) + D-ribulose 5-phosphate(2-) ⇌ 6-phosphonatooxy-D-gluconate + NAD(+) in the intracellular. MNXR22552_i (EC 1.1.1.-), no gene assigned.
- H(+) + NADH(2-) + acetyl-CoA(4-) + acetaldehyde ⇌ CoA + acetoin + NAD(+) in the intracellular. acetyl-CoA:acetoin O-acetyltransferase (EC 2.3.1.190), no gene assigned.
- H(+) + NADH(2-) + pregn-5-ene-3,20-dione ⇌ pregnenolone + NAD(+) in the intracellular. MNXR24684_i (EC 1.1.1.145), encoded by MetaCyc_GIXS_1420_MONOMER.
- H(+) + NADH(2-) + 3-oxo-24-ethyl-cholest-5-ene ⇌ sitosterol + NAD(+) in the intracellular. MNXR22367_i (EC 1.1.1.145), encoded by MetaCyc_GIXS_1420_MONOMER.
- H(+) + NADH(2-) + fumarate(2-) ⇌ succinate(2-) + NAD(+) in the intracellular. succinate:NAD+ oxidoreductase (EC 1.3.1.6), encoded by MetaCyc_GIXS_479_MONOMER or MetaCyc_GIXS_712_MONOMER.
- H(+) + NADH(2-) + cholest-5-en-3-one ⇌ cholesterol + NAD(+) in the intracellular. MNXR22309_i (EC 1.1.1.145), encoded by MetaCyc_GIXS_1420_MONOMER.
- 3 H(+) + 2 NADH(2-) + L-histidine zwitterion ⇌ L-histidinol(1+) + H2O + 2 NAD(+) in the intracellular. L-Histidinol:NAD+ oxidoreductase (EC 1.1.1.23), encoded by MetaCyc_GIXS_1784_MONOMER.
- H(+) + NADH(2-) + 3-dehydrocholate ⇌ isocholate + NAD(+) in the intracellular. MNXR21503_i, encoded by MetaCyc_GIXS_1420_MONOMER.
- H(+) + NADH(2-) + 3-oxodecanoyl-CoA ⇌ (S)-3-hydroxydecanoyl-CoA + NAD(+) in the intracellular. MNXR62610_i (EC 1.1.1.35), encoded by MetaCyc_GIXS_13_MONOMER or MetaCyc_GIXS_2773_MONOMER.
- H(+) + NADH(2-) + 3-oxohexanoyl-CoA ⇌ (S)-3-hydroxyhexanoyl-CoA + NAD(+) in the intracellular. MNXR62629_i (EC 1.1.1.35), encoded by MetaCyc_GIXS_13_MONOMER or MetaCyc_GIXS_2773_MONOMER.
- H(+) + NADH(2-) + 4-hydroxybenzoyl-acetyl-CoA ⇌ 3-(4-hydroxyphenyl)-3-hydroxy-propionyl-CoA + NAD(+) in the intracellular. MNXR21331_i (EC 1.1.1.35), encoded by MetaCyc_GIXS_13_MONOMER or MetaCyc_GIXS_2773_MONOMER.
- H2O + 4-coumaroyl-CoA ⇌ 3-(4-hydroxyphenyl)-3-hydroxy-propionyl-CoA in the intracellular. MNXR21330_i (EC 4.2.1.17), encoded by MetaCyc_GIXS_1394_MONOMER or MetaCyc_GIXS_2120_MONOMER or MetaCyc_GIXS_2840_MONOMER or MetaCyc_GIXS_3453_MONOMER or MetaCyc_GIXS_1393_MONOMER or MetaCyc_GIXS_2119_MONOMER or MetaCyc_GIXS_3627_MONOMER.
- H(+) + NADH(2-) + 3-[(3aS,4S,5R,7aS)-5-hydroxy-7a-methyl-1-oxo-octahydro-1H-inden-4-yl]-3-oxopropanoyl-CoA ⇌ NAD(+) + 3-[(3aS,4S,5R,7aS)-5-hydroxy-7a-methyl-1-oxo-octahydro-1H-inden-4-yl]-3-hydroxypropanoyl-CoA in the intracellular. MNXR22345_i (EC 1.1.1.35), encoded by MetaCyc_GIXS_13_MONOMER or MetaCyc_GIXS_2773_MONOMER.
- H2O + (2E)-3-[(3aS,4S,5R,7aS)-5-hydroxy-7a-methyl-1-oxo-octahydro-1H-inden-4-yl]prop-2-enoyl-CoA ⇌ 3-[(3aS,4S,5R,7aS)-5-hydroxy-7a-methyl-1-oxo-octahydro-1H-inden-4-yl]-3-hydroxypropanoyl-CoA in the intracellular. MNXR22344_i (EC 4.2.1.-), no gene assigned.
- H(+) + NADH(2-) + acetoacetyl-CoA ⇌ (S)-3-hydroxybutanoyl-CoA(4-) + NAD(+) in the intracellular. MNXR62429_i (EC 1.1.1.35), encoded by MetaCyc_GIXS_13_MONOMER or MetaCyc_GIXS_2773_MONOMER.
- H(+) + NADH(2-) + 3-dehydrocholate ⇌ cholate + NAD(+) in the intracellular. MNXR21502_i (EC 1.1.1.-), no gene assigned.
- H(+) + 3alpha,7alpha-dihydroxy-12-oxo-5beta-cholanate + NADPH ⇌ cholate + NADP(+) in the intracellular. 3alpha,7alpha,12alpha-trihydroxy-5beta-cholanate:NADP+ 12-oxidoreductase (EC 1.1.1.176), no gene assigned.
- H(+) + NADH(2-) + 3alpha,12alpha-dihydroxy-7-oxo-5beta-cholanate ⇌ cholate + NAD(+) in the intracellular. 3alpha,7alpha,12alpha-Trihydroxy-5beta-cholanate:NAD+ 7-oxidoreductase (EC 1.1.1.159), encoded by MetaCyc_GIXS_2141_MONOMER.
- H(+) + NADH(2-) + 3,22-dioxochol-4-en-24-oyl-CoA ⇌ NAD(+) + 22-hydroxy-3-oxochol-4-en-24-oyl-CoA in the intracellular. MNXR22324_i (EC 1.1.1.35), encoded by MetaCyc_GIXS_13_MONOMER or MetaCyc_GIXS_2773_MONOMER.
- 3-oxochol-4,22-dien-24-oyl-CoA + H2O ⇌ 22-hydroxy-3-oxochol-4-en-24-oyl-CoA in the intracellular. MNXR22323_i (EC 4.2.1.-), no gene assigned.
- H(+) + NADH(2-) + 3-oxo-fatty acyl-CoA(4-) ⇌ a (3S)-3-hydroxyacyl-CoA + NAD(+) in the intracellular. MNXR61444_i (EC 1.1.1.211, 1.1.1.35), encoded by MetaCyc_GIXS_13_MONOMER or MetaCyc_GIXS_2773_MONOMER.
- a (3R)-3-hydroxyacyl-CoA ⇌ a (3S)-3-hydroxyacyl-CoA in the intracellular. MNXR20609_i (EC 5.1.2.3), encoded by MetaCyc_GIXS_2773_MONOMER.
- H2O + a trans-2-enoyl-CoA ⇌ a (3S)-3-hydroxyacyl-CoA in the intracellular. MNXR20333_i (EC 4.2.1.17, 4.2.1.74), encoded by MetaCyc_GIXS_1394_MONOMER or MetaCyc_GIXS_2120_MONOMER or MetaCyc_GIXS_2840_MONOMER or MetaCyc_GIXS_3453_MONOMER or MetaCyc_GIXS_1393_MONOMER or MetaCyc_GIXS_2119_MONOMER or MetaCyc_GIXS_3627_MONOMER.
- H(+) + NADH(2-) + bicarbonate + propanoyl-CoA ⇌ CoA + H2O + NAD(+) + (S)-methylmalonate semialdehyde in the intracellular. MNXR62331_i (EC 1.2.1.27), no gene assigned.
- (R)-methylmalonate-semialdehyde ⇌ (S)-methylmalonate semialdehyde in the intracellular. RXN-14056, no gene assigned.
- H(+) + NADH(2-) + 3,24-dioxocholest-4-en-26-oyl-CoA ⇌ NAD(+) + 24-hydroxy-3-oxocholest-4-en-26-oyl-CoA in the intracellular. MNXR22320_i (EC 1.1.1.35), encoded by MetaCyc_GIXS_13_MONOMER or MetaCyc_GIXS_2773_MONOMER.
- H2O + 3-oxocholest-4,24-dien-26-oyl-CoA ⇌ 24-hydroxy-3-oxocholest-4-en-26-oyl-CoA in the intracellular. MNXR22319_i (EC 4.2.1.-), no gene assigned.
- 4 H(+) + NADH(2-) + 3-oxocholest-4-en-26-oate ⇌ 3-oxocholest-4-en-26-al + H2O + NAD(+) in the intracellular. MNXR62693_i (EC 1.2.1.-), no gene assigned.
- H(+) + NADH(2-) + dioxygen + 3-oxocholest-4-en-26-ol ⇌ 3-oxocholest-4-en-26-al + 2 H2O + NAD(+) in the intracellular. MNXR62694_i (EC 1.1.1.-), no gene assigned.
- H2O + 2 NAD(+) + UDP-N-acetyl-alpha-D-mannosamine ⇌ 3 H(+) + 2 NADH(2-) + UDP-N-acetyl-beta-D-mannosaminouronate in the intracellular. MNXR64215_i (EC 1.1.1.-), no gene assigned.
- H(+) + UDP + beta-D-ManNAcA-(1->4)-alpha-D-GlcNAc-1-diphospho-ditrans,octacis-undecaprenol ⇌ N-acetyl-D-glucosaminyldiphospho-ditrans,octacis-undecaprenol + UDP-N-acetyl-beta-D-mannosaminouronate in the intracellular. MNXR56888_i (EC 2.4.1.180), no gene assigned.
- UDP-N-acetyl-alpha-D-glucosamine(2-) + ditrans,octacis-undecaprenyl phosphate ⇌ N-acetyl-D-glucosaminyldiphospho-ditrans,octacis-undecaprenol + UMP(2-) in the intracellular. UDP-N-acetyl-D-glucosamine:undecaprenyl-phosphate N-acetyl-D-glucosamine phosphotransferase (EC 2.7.8.33), encoded by MetaCyc_GIXS_2935_MONOMER or MetaCyc_GIXS_2936_MONOMER.
- UMP(2-) + H2O ⇌ uridine + phosphate in the intracellular. RXN-14025, no gene assigned.
- UDP-N-acetylmuramoyl-L-alanyl-D-glutamyl-6-carboxy-L-lysyl-D-alanyl-D-alanine + trans,octacis-decaprenyl phosphate ⇌ N-acetylmuramoyl-pentapeptide-diphospho-decaprenol + UMP(2-) in the intracellular. MNXR62269_i (EC 2.7.8.-), encoded by MetaCyc_GIXS_3935_MONOMER.
- H(+) + N-acetylglucosamine--N-acetylmuramyl-(pentapeptide) pyrophosphoryl-decaprenol + UDP ⇌ N-acetylmuramoyl-pentapeptide-diphospho-decaprenol + UDP-N-acetyl-alpha-D-glucosamine(2-) in the intracellular. MNXR62270_i (EC 2.4.1.227), encoded by MetaCyc_GIXS_3932_MONOMER.
- H(+) + N-acetylmuramoyl-L-alanyl-D-glutamyl-L-lysyl-D-alanine-diphosphoundecaprenyl-N-acetylglucosamine + UDP ⇌ N-acetylmuramoyl-L-alanyl-γ-D-glutamyl-L-lysyl- D-alanyl-diphosphoundecaprenol + UDP-N-acetyl-alpha-D-glucosamine(2-) in the intracellular. MNXR62354_i (EC 2.4.1.227), encoded by MetaCyc_GIXS_3932_MONOMER.
- ditrans,octacis-undecaprenyl phosphate + UDP-N-acetylmuramoyl-L-alanyl-γ-D-glutamyl-L-lysyl-D-alanine ⇌ N-acetylmuramoyl-L-alanyl-γ-D-glutamyl-L-lysyl- D-alanyl-diphosphoundecaprenol + UMP(2-) in the intracellular. MNXR37391_i (EC 2.7.8.13), encoded by MetaCyc_GIXS_3935_MONOMER.
- UDP-N-acetylmuramoyl-L-alanyl-gamma-D-glutamyl-L-lysyl-D-alanyl-D-alanine(3-) + ditrans,octacis-undecaprenyl phosphate ⇌ undecaprenyldiphosphonato-N-acetylmuramoyl-L-alanyl-D-gamma-glutamyl-L-lysyl-D-alanyl-D-alanine + UMP(2-) in the intracellular. MNXR36198_i (EC 2.7.8.13), encoded by MetaCyc_GIXS_3935_MONOMER.
- NADH(2-) + H2O ⇌ (6S)-6beta-hydroxy-1,4,5,6-tetrahydronicotinamide adenine dinucleotide in the intracellular. MNXR22348_i, no gene assigned.
- NADH(2-) + H2O ⇌ (6R)-6beta-hydroxy-1,4,5,6-tetrahydronicotinamide adenine dinucleotide in the intracellular. MNXR22349_i, no gene assigned.
- NADH(2-) + 3-ammonio-2-oxopropyl phosphate(1-) + CO(2) ⇌ 4-(phosphonooxy)-L-threonine + NAD(+) in the intracellular. 4-(phosphonooxy)threonine:NAD oxidoreductase (EC 1.1.1.262), encoded by MetaCyc_GIXS_3192_MONOMER.
- H(+) + NADH(2-) + propanoyl-CoA ⇌ CoA + NAD(+) + propanal in the intracellular. MNXR62675_i (EC 1.2.1.-), no gene assigned.
- 2 H(+) + NADH(2-) + 3-oxo-24-ethyl-cholest-4-en-26-oate ⇌ 3-oxo-24-ethyl-26-al-cholest-4-ene + H2O + NAD(+) in the intracellular. MNXR22364_i (EC 1.2.1.-), no gene assigned.
- H(+) + NADH(2-) + 3-oxo-24-ethyl-26-al-cholest-4-ene ⇌ 3-oxo-24-ethyl-26-hydroxy-cholest-4-ene + NAD(+) in the intracellular. MNXR22365_i (EC 1.1.1.-), no gene assigned.
- H(+) + NADH(2-) + 3-oxo-24-ethyl-cholest-4-ene + dioxygen ⇌ 3-oxo-24-ethyl-26-hydroxy-cholest-4-ene + H2O + NAD(+) in the intracellular. MNXR22366_i (EC 1.14.13.-), no gene assigned.
- H2O + fatty aldehyde + NAD(+) ⇌ 2 H(+) + NADH(2-) + a straight chain 2,3,4-saturated fatty acid in the intracellular. MNXR64148_i (EC 1.2.1.-), encoded by MetaCyc_GIXS_923_MONOMER or MetaCyc_GIXS_3135_MONOMER.
- diphosphate(3-) + AMP + a straight chain 2,3,4-saturated fatty acyl CoA ⇌ CoA + ATP + a straight chain 2,3,4-saturated fatty acid in the intracellular. MNXR64149_i (EC 6.2.1.-), no gene assigned.
- H2O + octanal + NAD(+) ⇌ 2 H(+) + NADH(2-) + octanoate in the intracellular. MNXR20704_i (EC 1.2.1.3), encoded by MetaCyc_GIXS_977_MONOMER or MetaCyc_GIXS_2106_MONOMER or MetaCyc_GIXS_923_MONOMER or MetaCyc_GIXS_3135_MONOMER.
- phytenal: C20H38O + NAD(+) + H2O ⇌ phytenate: C20H37O2 + NADH(2-) + 2 H(+) in the intracellular. RXN66-479, encoded by MetaCyc_GIXS_923_MONOMER or MetaCyc_GIXS_3135_MONOMER.
- H(+) + NADH(2-) + 3-methylthiopropanal ⇌ 3-methylthiopropanol + NAD(+) in the intracellular. MNXR22914_i (EC 1.1.1.1), encoded by MetaCyc_GIXS_243_MONOMER or MetaCyc_GIXS_806_MONOMER or MetaCyc_GIXS_844_MONOMER or MetaCyc_GIXS_1457_MONOMER or MetaCyc_GIXS_1677_MONOMER or MetaCyc_GIXS_1967_MONOMER or MetaCyc_GIXS_2134_MONOMER or MetaCyc_GIXS_3544_MONOMER or MetaCyc_GIXS_3790_MONOMER or MetaCyc_GIXS_4192_MONOMER.
- 2 H(+) + NADH(2-) + (2-trans-6-trans)-farnesoate ⇌ (2E,6E)-farnesal + H2O + NAD(+) in the intracellular. MNXR62414_i (EC 1.2.1.3), no gene assigned.
- H2O + fatty aldehyde + NAD(+) ⇌ 2 H(+) + NADH(2-) + a 2,3,4-saturated fatty acid in the intracellular. MNXR64144_i (EC 1.2.1.-), no gene assigned.
- H2O + a 2,3,4-saturated fatty acyl CoA ⇌ H(+) + CoA + a 2,3,4-saturated fatty acid in the intracellular. MNXR64197_i (EC 3.1.2.2), encoded by MetaCyc_GIXS_2833_MONOMER.
- diphosphate(3-) + AMP + a 2,3,4-saturated fatty acyl CoA ⇌ CoA + ATP + a 2,3,4-saturated fatty acid in the intracellular. MNXR61858_i (EC 6.2.1.3), encoded by MetaCyc_GIXS_1798_MONOMER.
- H(+) + NADH(2-) + ketone ⇌ a secondary alcohol + NAD(+) in the intracellular. Secondary_alcohol:NAD+ oxidoreductase (EC 1.1.1.1, 1.1.1.-), encoded by MetaCyc_GIXS_243_MONOMER or MetaCyc_GIXS_806_MONOMER or MetaCyc_GIXS_844_MONOMER or MetaCyc_GIXS_1457_MONOMER or MetaCyc_GIXS_1677_MONOMER or MetaCyc_GIXS_1967_MONOMER or MetaCyc_GIXS_2134_MONOMER or MetaCyc_GIXS_3544_MONOMER or MetaCyc_GIXS_3790_MONOMER or MetaCyc_GIXS_4192_MONOMER.
- H(+) + NADH(2-) + 3-methoxy-4-hydroxyphenylglycolaldehyde ⇌ 3-methoxy-4-hydroxyphenylglycol + NAD(+) in the intracellular. MNXR21100_i (EC 1.1.1.1), encoded by MetaCyc_GIXS_243_MONOMER or MetaCyc_GIXS_806_MONOMER or MetaCyc_GIXS_844_MONOMER or MetaCyc_GIXS_1457_MONOMER or MetaCyc_GIXS_1677_MONOMER or MetaCyc_GIXS_1967_MONOMER or MetaCyc_GIXS_2134_MONOMER or MetaCyc_GIXS_3544_MONOMER or MetaCyc_GIXS_3790_MONOMER or MetaCyc_GIXS_4192_MONOMER.
- phytol + NAD(+) ⇌ phytenal: C20H38O + NADH(2-) + H(+) in the intracellular. RXN66-478, encoded by MetaCyc_GIXS_243_MONOMER or MetaCyc_GIXS_806_MONOMER or MetaCyc_GIXS_844_MONOMER or MetaCyc_GIXS_1457_MONOMER or MetaCyc_GIXS_1677_MONOMER or MetaCyc_GIXS_1967_MONOMER or MetaCyc_GIXS_2134_MONOMER or MetaCyc_GIXS_3544_MONOMER or MetaCyc_GIXS_3790_MONOMER or MetaCyc_GIXS_4192_MONOMER.
- H(+) + NADH(2-) + 2-methylacetoacetyl-CoA(4-) ⇌ 2-methyl-3-hydroxybutyryl-CoA + NAD(+) in the intracellular. MNXR61443_i (EC 1.1.1.178), encoded by MetaCyc_GIXS_1396_MONOMER.
- H2O + 2-methylbut-2-enoyl-CoA ⇌ 2-methyl-3-hydroxybutyryl-CoA in the intracellular. MNXR64201_i (EC 4.2.1.17), encoded by MetaCyc_GIXS_1394_MONOMER or MetaCyc_GIXS_2120_MONOMER or MetaCyc_GIXS_2840_MONOMER or MetaCyc_GIXS_3453_MONOMER or MetaCyc_GIXS_1393_MONOMER or MetaCyc_GIXS_2119_MONOMER or MetaCyc_GIXS_3627_MONOMER.
- H(+) + NADH(2-) + 3-methylbutanal ⇌ isoamylol + NAD(+) in the intracellular. 3-Methylbutanol:NAD(P) oxidoreductase (EC 1.1.1.1, 1.1.1.265), encoded by MetaCyc_GIXS_243_MONOMER or MetaCyc_GIXS_806_MONOMER or MetaCyc_GIXS_844_MONOMER or MetaCyc_GIXS_1457_MONOMER or MetaCyc_GIXS_1677_MONOMER or MetaCyc_GIXS_1967_MONOMER or MetaCyc_GIXS_2134_MONOMER or MetaCyc_GIXS_3544_MONOMER or MetaCyc_GIXS_3790_MONOMER or MetaCyc_GIXS_4192_MONOMER.
- H2O + NAD(+) + 3-dimethylsulfoniopropionaldehyde ⇌ 2 H(+) + NADH(2-) + S,S-dimethyl-beta-propiothetin in the intracellular. MNXR24001_i (EC 1.2.1.3), encoded by MetaCyc_GIXS_923_MONOMER or MetaCyc_GIXS_3135_MONOMER.
- CoA + (S)-3-methyl-2-oxovalerate + NAD(+) ⇌ NADH(2-) + CO(2) + 2-methylbutanoyl-CoA in the intracellular. (S)-3-methyl-2-oxopentanoate:NAD+ 2-oxidoreductase (CoA-methylbutanoylating) (EC 1.2.1.-, 1.2.1.25), encoded by MetaCyc_GIXS_2005_MONOMER.
- 2-methylbutanoyl-CoA + an [apo BCAA dehydrogenase E2 protein] N6-dihydrolipoyl-L-lysine ⇌ [lipoamide acyltransferase] N6-S-[2-methylbutanoyl]dihydrolipoyl-L-lysine + CoA in the intracellular. MNXR37192_i (EC 2.3.1.168), no gene assigned.
- (S)-3-methyl-2-oxovalerate + an [apo BCAA dehydrogenase E2 protein] N6-lipoyl-L-lysine ⇌ [lipoamide acyltransferase] N6-S-[2-methylbutanoyl]dihydrolipoyl-L-lysine + CO(2) in the intracellular. MNXR20554_i (EC 1.2.4.4), encoded by MetaCyc_GIXS_2004_MONOMER.
- 2-Hydroxymuconate semialdehyde + CO(2) ⇌ H(+) + H(+) + 2-hydroxy-5-carboxymuconate-6-semialdehyde in the intracellular. MNXR62231_i, no gene assigned.
- H(+) + 2-hydroxy-5-carboxymuconate-6-semialdehyde ⇌ 3,4-dihydroxybenzoate + dioxygen in the intracellular. MNXR21085_i, no gene assigned.
- 5,6,7,8-tetrahydrobiopterin + dioxygen + L-phenylalanine ⇌ 4a-hydroxytetrahydrobiopterin + L-tyrosine zwitterion in the intracellular. L-phenylalanine,tetrahydrobiopterin:oxygen oxidoreductase(4-hydroxylating) (EC 1.14.16.1), encoded by MetaCyc_GIXS_1380_MONOMER.
- 2 H(+) + 2 superoxide ⇌ hydrogen peroxide + dioxygen in the intracellular. superoxide:superoxide oxidoreductase (EC 1.15.1.1), encoded by MetaCyc_GIXS_1812_MONOMER.
- a 7,8-dihydroxy-long-chain acyl-[acp]: + dioxygen + a reduced flavodoxin ⇌ 7-oxoheptanoyl-[acyl-carrier-protein]: + an n-alkanal + 2 H2O + an oxidized flavodoxin in the intracellular. RXN-13991, no gene assigned.
- acyl-[acyl-carrier protein] + 2 a reduced flavodoxin + 3 dioxygen ⇌ a pimelyl-[acp] + an n-alkanal + 2 an oxidized flavodoxin + 3 H2O + H(+) in the intracellular. RXN-13834, no gene assigned.
- 7-oxoheptanoyl-[acyl-carrier-protein]: + an oxidized flavodoxin + H2O ⇌ a pimelyl-[acp] + a reduced flavodoxin + H(+) in the intracellular. RXN-13837, no gene assigned.
- H(+) + a pimelyl-[acp] + L-alanine zwitterion ⇌ 8-amino-7-oxononanoic acid zwitterion + CO(2) + holo-[acyl-carrier protein] in the intracellular. MNXR37414_i (EC 2.3.1.47), encoded by MetaCyc_GIXS_1535_MONOMER.
- a 3-oxo-cis-Δ7-tetradecenoyl-[acp] + CO(2) + holo-[acyl-carrier protein] ⇌ a cis-Δ5-dodecenoyl-[acp] + a malonyl-[acp] in the intracellular. MNXR37315_i (EC 2.3.1.41), encoded by MetaCyc_GIXS_1272_MONOMER or MetaCyc_GIXS_1443_MONOMER or MetaCyc_GIXS_1560_MONOMER or MetaCyc_GIXS_353_MONOMER or MetaCyc_GIXS_356_MONOMER or MetaCyc_GIXS_1417_MONOMER or MetaCyc_GIXS_1556_MONOMER or MetaCyc_GIXS_1610_MONOMER or MetaCyc_GIXS_2550_MONOMER.
- H(+) + a trans-Δ3-cis-Δ5-dodecenoyl-[acp] + NADPH ⇌ a cis-Δ5-dodecenoyl-[acp] + NADP(+) in the intracellular. MNXR24132_i (EC 1.3.1.10), no gene assigned.
- H(+) + mercury(0) + NADP(+) ⇌ Hg(2+) + NADPH in the intracellular. Hg:NADP+ oxidoreductase (EC 1.16.1.1), encoded by MetaCyc_GIXS_3605_MONOMER.
- H(+) + phenylmercury acetate ⇌ Hg(2+) + benzene + acetate in the intracellular. MNXR20754_i (EC 4.99.1.2), no gene assigned.
- H(+) + thioredoxin + trioxidosulfanidosulfate(1-) + O-acetyl-L-serine zwitterion ⇌ thioredoxin disulfide + acetate + L-cysteine zwitterion + HSO(3)(-) in the intracellular. O3-acetyl-L-serine:thiosulfate 2-amino-2-carboxyethyltransferase (reducing, L-cysteine-forming) (EC 2.5.1.47, 2.5.1.49, 4.2.99.8), encoded by SFRI_RS09650 [Sfri_1878] or cysK [Sfri_2468] or SFRI_RS16305 [Sfri_3160].
- citrate ⇌ acetate + oxaloacetate in the intracellular. citrate oxaloacetate-lyase (forming acetate from the pro-S carboxymethyl group of citrate) (EC 4.1.3.6), encoded by SFRI_RS12075 [Sfri_2348].
- 2 H(+) + acetate + L-selenocysteine zwitterion ⇌ H(+) + O-acetyl-L-serine zwitterion + hydrogen selenide in the intracellular. O3-Acetyl-L-serine acetate-lyase (adding hydrogen sulfide) (EC 2.5.1.47), encoded by MetaCyc_GIXS_2551_MONOMER.
- H(+) + acetate + L-methionine zwitterion ⇌ methanethiol + O-acetyl-L-homoserine zwitterion in the intracellular. O-acetyl-L-homoserine:methanethiol 3-amino-3-carboxypropyltransferase (EC 2.5.1.49, 4.2.99.10), encoded by MetaCyc_GIXS_3274_MONOMER.
- 1-methylthio-xylulose 5-phosphate: C6H11O7PS + 2 H(+) ⇌ 1-deoxy-D-xylulose 5-phosphate(2-) + methanethiol in the intracellular. RXN-14007, no gene assigned.
- 2 CO(2) + methanethiol + ethene ⇌ 4-methylthio-2-oxobutanoate + hydroxyl in the intracellular. MNXR62620_i, no gene assigned.
- H(+) + Fe(2+) + hydrogen peroxide ⇌ Fe(3+) + H2O + hydroxyl in the intracellular. MNXR62621_i, no gene assigned.
- H(+) + 8-oxo-dGTP ⇌ dGTP(3-) + hydroxyl in the intracellular. MNXR62372_i, no gene assigned.
- H(+) + 8-oxo-GTP ⇌ GTP + hydroxyl in the intracellular. MNXR62371_i, no gene assigned.
- H2O + dGTP(3-) + an oxidized flavodoxin ⇌ a reduced flavodoxin + GTP in the intracellular. MNXR24366_i, no gene assigned.
- H2O + dCTP(3-) + an oxidized flavodoxin ⇌ a reduced flavodoxin + CTP(3-) in the intracellular. MNXR24363_i, no gene assigned.
- H2O + an oxidized flavodoxin + dUTP(3-) ⇌ UTP (3-) + a reduced flavodoxin in the intracellular. MNXR24364_i, no gene assigned.
- a 7-hydroxy-long-chain acyl-[acp]: + a reduced flavodoxin + dioxygen ⇌ a 7,8-dihydroxy-long-chain acyl-[acp]: + an oxidized flavodoxin + H2O in the intracellular. RXN-13836, no gene assigned.
- acyl-[acyl-carrier protein] + a reduced flavodoxin + dioxygen ⇌ a 7-hydroxy-long-chain acyl-[acp]: + an oxidized flavodoxin + H2O in the intracellular. RXN-13835, no gene assigned.
- H2O + dATP + an oxidized flavodoxin ⇌ ATP + a reduced flavodoxin in the intracellular. MNXR24365_i, no gene assigned.
- diphosphate(3-) + a uridylylated PII protein ⇌ a PII protein + UTP (3-) in the intracellular. MNXR24870_i (EC 2.7.7.59), encoded by MetaCyc_GIXS_950_MONOMER or MetaCyc_GIXS_1319_MONOMER.
- diphosphate(3-) + CMP-N-acyl-beta-neuraminate ⇌ N-acylneuraminate + CTP(3-) in the intracellular. CTP:N-acylneuraminate cytidylyltransferase (EC 2.7.7.43), encoded by MetaCyc_GIXS_2949_MONOMER.
- 2 Fe(2+) + 2 dioxygen ⇌ 2 Fe(3+) + 2 superoxide in the intracellular. MNXR22215_i, no gene assigned.
- H2O + phenyl acetate ⇌ H(+) + acetate + phenol in the intracellular. phenyl acetate acetylhydrolase (EC 3.1.1.2), encoded by MetaCyc_GIXS_2652_MONOMER.
- H(+) + phenol + sulfate ⇌ aryl sulfate + H2O in the intracellular. aryl-sulfate sulfohydrolase (EC 3.1.6.1), encoded by MetaCyc_GIXS_252_MONOMER or MetaCyc_GIXS_256_MONOMER or MetaCyc_GIXS_2576_MONOMER or MetaCyc_GIXS_3595_MONOMER.
- H(+) + succinate(2-) + cystathionine ⇌ L-cysteine zwitterion + O-succinyl-L-homoserinate(1-) in the intracellular. R02508 (EC 2.5.1.48), encoded by metB [Sfri_3551].
- (5-hydroxyindol-3-yl)acetaldehyde + L-cysteine zwitterion ⇌ 5-hydroxyindole thiazolidine carboxylate + H2O in the intracellular. MNXR21031_i, no gene assigned.
- CoA + O-succinyl-L-homoserinate(1-) ⇌ L-homoserine zwitterion + succinyl-CoA in the intracellular. MNXR61980_i (EC 2.3.1.46), encoded by MetaCyc_GIXS_1388_MONOMER.
- H2O + (S)-2,3,4,5-tetrahydrodipicolinate(2-) + succinyl-CoA ⇌ CoA + L-2-succinylamino-6-oxoheptanedioate(3-) in the intracellular. MNXR64196_i (EC 2.3.1.117), encoded by MetaCyc_GIXS_1318_MONOMER.
- H(+) + CoA + succinate(2-) + GTP ⇌ GDP(2-) + phosphate + succinyl-CoA in the intracellular. MNXR64188_i (EC 6.2.1.4), encoded by MetaCyc_GIXS_2423_MONOMER.
- acetoacetate + succinyl-CoA ⇌ succinate(2-) + acetoacetyl-CoA in the intracellular. MNXR64155_i (EC 2.8.3.5), encoded by MetaCyc_GIXS_2843_MONOMER or MetaCyc_GIXS_2844_MONOMER.